Degradation of aromatic compounds - Mycobacterium stomatepiae
KEGG pathway msto01220
Organism: Mycobacterium stomatepiae (Prokaryotes > Bacteria > Actinomycetota > Mycobacterium)
Projected from a reference pathway through KEGG orthologs, so not all of it need apply to this organism.
Class: Pathway map

Microorganisms are known to be capable of degrading diverse chemical substances including man-made chemicals in the environment that are mostly aromatic compounds. This diagram illustrates combination patterns of reaction modules for biodegradation of aromatic compounds, consisting of three main types of ring dihydroxylation modules, followed by meta- or ortho-cleavage modules, together with an optional preprocessing module for converting methyl group to carboxyl group on the aromatic ring.

## Trans-cinnamate degradation, trans-cinnamate => acetyl-CoA (module M00545, complete in this genome)
(1) trans-Cinnamate => cis-3-(3-Carboxyethenyl)-3,5-cyclohexadiene-1,2-diol. trans-Cinnamate + Oxygen + NADH + H+ <=> cis-3-(3-Carboxyethenyl)-3,5-cyclohexadiene-1,2-diol + NAD+ (R06783, EC 1.14.12.19). Catalysed by 3-phenylpropionate/trans-cinnamate dioxygenase ferredoxin reductase component: MSTO_23270; 3-phenylpropionate/trans-cinnamate dioxygenase ferredoxin component: hcaC (MSTO_23950).
(2) cis-3-(3-Carboxyethenyl)-3,5-cyclohexadiene-1,2-diol => trans-2,3-Dihydroxycinnamate. Reaction R06785. No gene is listed for this step.
(3) From the substrate of step 1: trans-Cinnamate => trans-3-Hydroxycinnamate. Reaction R06781. No gene is listed for this step.
(4) trans-3-Hydroxycinnamate => trans-2,3-Dihydroxycinnamate. trans-3-Hydroxycinnamate + Oxygen + NADH + H+ <=> trans-2,3-Dihydroxycinnamate + H2O + NAD+ (R06787, EC 1.14.13.127). Catalysed by 3-(3-hydroxy-phenyl)propionate hydroxylase: mhpA_1 (MSTO_04120), MSTO_47110, mhpA_2 (MSTO_55700).
(5) trans-2,3-Dihydroxycinnamate => 2-Hydroxy-6-ketononatrienedioate. trans-2,3-Dihydroxycinnamate + Oxygen <=> 2-Hydroxy-6-ketononatrienedioate (R06788, EC 1.13.11.16). Catalysed by 2,3-dihydroxyphenylpropionate 1,2-dioxygenase: mhpB (MSTO_47130).
(6) 2-Hydroxy-6-ketononatrienedioate => 2-Hydroxy-2,4-pentadienoate. 2-Hydroxy-6-ketononatrienedioate + H2O <=> 2-Hydroxy-2,4-pentadienoate + Fumarate (R06789, EC 3.7.1.14). Catalysed by 2-hydroxy-6-oxonona-2,4-dienedioate hydrolase: MSTO_47100, MSTO_47670.
(7) 2-Hydroxy-2,4-pentadienoate => 4-Hydroxy-2-oxopentanoate. Reaction R02601. No gene is listed for this step.
(8) 4-Hydroxy-2-oxopentanoate => Acetaldehyde. Acetaldehyde + Pyruvate <=> 4-Hydroxy-2-oxopentanoate (R00750, EC 4.1.3.39). Catalysed by 4-hydroxy 2-oxovalerate aldolase: MSTO_55740, MSTO_55750.
(9) Acetaldehyde => Acetyl-CoA. Acetaldehyde + CoA + NAD+ <=> Acetyl-CoA + NADH + H+ (R00228, EC 1.2.1.10). Catalysed by acetaldehyde dehydrogenase: mhpF_1 (MSTO_44990), mhpF_2 (MSTO_55730).

## Toluene degradation, toluene => benzoate (module M00538, partly present)
(1) Toluene => Benzyl alcohol. Benzyl alcohol + 2 Oxidized ferredoxin + H2O <=> Toluene + Oxygen + 2 Reduced ferredoxin + 2 H+ (R02550, EC 1.14.13.-). Catalysed by toluene monooxygenase system protein A: MSTO_08260; toluene monooxygenase system protein B: MSTO_08250; toluene monooxygenase system ferredoxin subunit: MSTO_08240; toluene monooxygenase system protein D: MSTO_08230; toluene monooxygenase system protein E: MSTO_08220.
(2) Benzyl alcohol => Benzaldehyde. Benzyl alcohol + NAD+ <=> Benzaldehyde + NADH + H+ (R01763, EC 1.1.1.90). Catalysed by aryl-alcohol dehydrogenase: MSTO_53170.
(3) Benzaldehyde => Benzoate. Reaction R01419. No gene is listed for this step.

## Further reactions
- 4-Methylbenzyl alcohol => p-Tolualdehyde. 4-Methylbenzyl alcohol + NAD+ <=> p-Tolualdehyde + NADH + H+ (R05282, EC 1.1.1.90). Catalysed by aryl-alcohol dehydrogenase: MSTO_53170.
- 2-Methylbenzyl alcohol => 2-Methylbenzaldehyde. 2-Methylbenzyl alcohol + NAD+ <=> 2-Methylbenzaldehyde + NADH + H+ (R05348, EC 1.1.1.90). Catalysed by aryl-alcohol dehydrogenase: MSTO_53170.
- 3-Methylbenzyl alcohol => 3-Methylbenzaldehyde. 3-Methylbenzyl alcohol + NAD+ <=> 3-Methylbenzaldehyde + NADH + H+ (R05347, EC 1.1.1.90). Catalysed by aryl-alcohol dehydrogenase: MSTO_53170.
- Benzylsuccinate => Benzylsuccinyl-CoA. Benzylsuccinate + Succinyl-CoA <=> Benzylsuccinyl-CoA + Succinate (R05588, EC 2.8.3.15). Catalysed by benzylsuccinate CoA-transferase BbsF subunit: MSTO_21600.
- 2-Oxo-2,3-dihydrofuran-5-acetate => 3-Oxoadipate. 2-Oxo-2,3-dihydrofuran-5-acetate + H2O <=> 3-Oxoadipate (R02991, EC 3.1.1.24). Catalysed by 3-oxoadipate enol-lactonase: MSTO_34970, MSTO_54050.
- 2-Hydroxycyclohexane-1-carbonyl-CoA => 2-Oxocyclohexane-1-carbonyl-CoA. 2-Hydroxycyclohexane-1-carbonyl-CoA + NAD+ <=> 2-Oxocyclohexane-1-carbonyl-CoA + NADH + H+ (R05582, EC 1.1.1.-). Catalysed by 2-hydroxycyclohexanecarboxyl-CoA dehydrogenase: fabG_3 (MSTO_41950), MSTO_47840.
- Succinate + 2-Hydroxy-2,4-pentadienoate => 2-Hydroxy-6-oxonona-2,4-diene-1,9-dioate. 2-Hydroxy-2,4-pentadienoate + Succinate <=> 2-Hydroxy-6-oxonona-2,4-diene-1,9-dioate + H2O (R02603, EC 3.7.1.14). Catalysed by 2-hydroxy-6-oxonona-2,4-dienedioate hydrolase: MSTO_47100, MSTO_47670.
- 3,4-Dihydroxybenzoate => 3-Carboxy-cis,cis-muconate. 3,4-Dihydroxybenzoate + Oxygen <=> 3-Carboxy-cis,cis-muconate (R01631, EC 1.13.11.3). Catalysed by protocatechuate 3,4-dioxygenase, alpha subunit: pcaG (MSTO_14690); protocatechuate 3,4-dioxygenase, beta subunit: pcaH (MSTO_14700).
- 3-Carboxy-cis,cis-muconate => 2-Carboxy-2,5-dihydro-5-oxofuran-2-acetate. 2-Carboxy-2,5-dihydro-5-oxofuran-2-acetate <=> 3-Carboxy-cis,cis-muconate (R03307, EC 5.5.1.2). Catalysed by 3-carboxy-cis,cis-muconate cycloisomerase: pcaB (MSTO_14680).
- 2-Carboxy-2,5-dihydro-5-oxofuran-2-acetate => 2-Oxo-2,3-dihydrofuran-5-acetate. 2-Carboxy-2,5-dihydro-5-oxofuran-2-acetate <=> 2-Oxo-2,3-dihydrofuran-5-acetate + CO2 (R03470, EC 4.1.1.44). Catalysed by 4-carboxymuconolactone decarboxylase: MSTO_37470, MSTO_41990, pcaC_2 (MSTO_45890), pcaC_3 (MSTO_47720), MSTO_51590.
- Toluene => 3-Cresol. Toluene + Oxygen + NADPH + H+ <=> 3-Cresol + NADP+ + H2O (R03562, EC 1.14.13.-). Catalysed by toluene monooxygenase system protein A: MSTO_08260; toluene monooxygenase system protein B: MSTO_08250; toluene monooxygenase system ferredoxin subunit: MSTO_08240; toluene monooxygenase system protein D: MSTO_08230; toluene monooxygenase system protein E: MSTO_08220.
- Toluene => 4-Cresol. Toluene + NADH + H+ + Oxygen <=> 4-Cresol + NAD+ + H2O (R05666, EC 1.14.13.236). Catalysed by toluene monooxygenase system protein A: MSTO_08260; toluene monooxygenase system protein B: MSTO_08250; toluene monooxygenase system ferredoxin subunit: MSTO_08240; toluene monooxygenase system protein D: MSTO_08230; toluene monooxygenase system protein E: MSTO_08220.
- Cyclohexanone => epsilon-Caprolactone. Cyclohexanone + Oxygen + NADPH + H+ <=> epsilon-Caprolactone + NADP+ + H2O (R02231, EC 1.14.13.22). Catalysed by cyclohexanone monooxygenase: MSTO_37030.
- epsilon-Caprolactone => 6-Hydroxyhexanoic acid. epsilon-Caprolactone + H2O <=> 6-Hydroxyhexanoic acid (R03751, EC 3.1.1.17, 3.1.1.83). Catalysed by gluconolactonase: MSTO_21730, MSTO_22180; epsilon-lactone hydrolase: MSTO_28640.
- 3,4-Dihydroxy-9,10-secoandrosta-1,3,5(10)-triene-9,17-dione => 3-Hydroxy-5,9,17-trioxo-4,5:9,10-disecoandrosta-1(10),2-dien-4-oate. 3,4-Dihydroxy-9,10-secoandrosta-1,3,5(10)-triene-9,17-dione + Oxygen <=> 3-Hydroxy-5,9,17-trioxo-4,5:9,10-disecoandrosta-1(10),2-dien-4-oate (R04597, EC 1.13.11.25). Catalysed by 3,4-dihydroxy-9,10-secoandrosta-1,3,5(10)-triene-9,17-dione 4,5-dioxygenase: MSTO_09180, hsaC (MSTO_44620).
- 3-Hydroxy-5,9,17-trioxo-4,5:9,10-disecoandrosta-1(10),2-dien-4-oate => 3-[(3aS,4S,7aS)-7a-Methyl-1,5-dioxo-octahydro-1H-inden-4-yl]propanoate. 3-Hydroxy-5,9,17-trioxo-4,5:9,10-disecoandrosta-1(10),2-dien-4-oate + H2O <=> 3-[(3aS,4S,7aS)-7a-Methyl-1,5-dioxo-octahydro-1H-inden-4-yl]propanoate + (2Z,4Z)-2-Hydroxyhexa-2,4-dienoate (R09883, EC 3.7.1.17). Catalysed by 4,5:9,10-diseco-3-hydroxy-5,9,17-trioxoandrosta-1(10),2-diene-4-oate hydrolase: hsaD (MSTO_44610), MSTO_55690.
- (4R,7R)-4-Isopropenyl-7-methyl-2-oxo-oxepanone => (3R)-6-Hydroxy-3-isopropenyl-heptanoate. (4R,7R)-4-Isopropenyl-7-methyl-2-oxo-oxepanone + H2O <=> (3R)-6-Hydroxy-3-isopropenyl-heptanoate (R06390, EC 3.1.1.83). Catalysed by epsilon-lactone hydrolase: MSTO_28640.
- 3-(3-Hydroxyphenyl)propanoic acid => 3-(2,3-Dihydroxyphenyl)propanoate. 3-(3-Hydroxyphenyl)propanoic acid + Oxygen + NADH + H+ <=> 3-(2,3-Dihydroxyphenyl)propanoate + H2O + NAD+ (R06786, EC 1.14.13.127). Catalysed by 3-(3-hydroxy-phenyl)propionate hydroxylase: mhpA_1, MSTO_47110, mhpA_2.
- 3-(2,3-Dihydroxyphenyl)propanoate => 2-Hydroxy-6-oxonona-2,4-diene-1,9-dioate. 3-(2,3-Dihydroxyphenyl)propanoate + Oxygen <=> 2-Hydroxy-6-oxonona-2,4-diene-1,9-dioate (R04376, EC 1.13.11.16). Catalysed by 2,3-dihydroxyphenylpropionate 1,2-dioxygenase: mhpB.
- Phenylpropanoate => cis-3-(Carboxy-ethyl)-3,5-cyclo-hexadiene-1,2-diol. Phenylpropanoate + Oxygen + NADH + H+ <=> cis-3-(Carboxy-ethyl)-3,5-cyclo-hexadiene-1,2-diol + NAD+ (R06782, EC 1.14.12.19). Catalysed by 3-phenylpropionate/trans-cinnamate dioxygenase ferredoxin reductase component: MSTO_23270; 3-phenylpropionate/trans-cinnamate dioxygenase ferredoxin component: hcaC.
- 1-Hydroxymethylnaphthalene => 1-Naphthaldehyde. 1-Hydroxymethylnaphthalene + NAD+ <=> 1-Naphthaldehyde + NADH + H+ (R06917, EC 1.1.1.1). Catalysed by S-(hydroxymethyl)glutathione dehydrogenase / alcohol dehydrogenase: adhB (MSTO_45790); alcohol dehydrogenase, propanol-preferring: adhA (MSTO_07300), MSTO_09550, MSTO_20170, MSTO_60150.
- (2-Naphthyl)methanol => 2-Naphthaldehyde. (2-Naphthyl)methanol + NAD+ <=> 2-Naphthaldehyde + NADH + H+ (R06927, EC 1.1.1.1). Catalysed by S-(hydroxymethyl)glutathione dehydrogenase / alcohol dehydrogenase: adhB; alcohol dehydrogenase, propanol-preferring: adhA, MSTO_09550, MSTO_20170, MSTO_60150.

## Modules complete in this genome
- Trans-cinnamate degradation, trans-cinnamate => acetyl-CoA (M00545)
